thiamine diphosphate biosynthesis III (Staphylococcus) in an organism or community that the file does not name
Subsystem of L_lactis_310 (DriesClose/Validation-PaRMMoSaHN), a genome-scale metabolic model of an organism or community that the file does not name. It holds 4 reactions and 1 gene.

reaction | equation | compartment | EC | gene rule | PMID
rxn00440_c0: ATP:thiamine diphosphotransferase | ATP + Thiamin -> H+ + TPP + AMP | cytosol | 2.7.6.2 | - | -
rxn00437_c0: ATP:thiamine-diphosphate phosphotransferase | TPP + ATP -> ADP + Thiamin triphosphate | cytosol | 2.7.6.2 | - | -
rxn02305_c0: 2-methyl-4-amino-5-hydroxymethylpyrimidine-diphosphate:4-methyl-5-(2-phosphoethyl)-thiazole 2-methyl-4-aminopyridine-5-methenyltransferase | 4-Methyl-5--2-phosphoethyl-thiazole + 4-Amino-2-methyl-5-diphosphomethylpyrimidine -> PPi + Thiamine phosphate | cytosol | 2.5.1.3 | MAHDIM_07205 | -
rxn23042_c0: thiamine-phosphate diphosphorylase | H+ + 4-Amino-2-methyl-5-diphosphomethylpyrimidine + 2-(2-Carboxy-4-methylthiazol-5-yl)ethyl phosphate -> PPi + CO2 + Thiamine phosphate | cytosol | 2.5.1.3 | MAHDIM_07205 | -